AGORA2 Lactococcus garvieae DCC43: Glycerophospholipid metabolism (part 2 of 2)
Organism: Lactococcus garvieae DCC43
165 reactions and 47 genes.
Reactions are grouped by the subsystem they have in other AGORA2 strains.

- CTP + H+ + 1,2-diisopentadecanoyl-sn-glycerol 3-phosphate (13-methyl-tetradecanoyl, iso-C15) → CDP-1,2-diisopentadecanoylglycerol (13-methyl-tetradecanoyl, iso-C15) + Diphosphate in the cytoplasm. isopentadecanoyl-phosphatidate cytidylyltransferase (EC 2.7.7.41), encoded by C426_RS07410 or WP_003136056.1.
- CDP-1,2-diisopentadecanoylglycerol (13-methyl-tetradecanoyl, iso-C15) + Glycerol 3-phosphate → CMP + H+ + Phosphatidylglycerophosphate (13-methyltetradecanoyl, iso-C15) in the cytoplasm. isopentadecanoyl-CDPdiacylglycerolsn-glycerol-3-phosphate 3-phosphatidyltransferase (EC 2.7.8.5), encoded by WP_004259695.1 or C426_RS01430.
- Glycerol 3-phosphate + H+ + fa6coa,Iso-C16:0 CoA Isohexadecanoyl-CoA → 1-isohexadecanoyl-sn-glycerol 3-phosphate (14-methyl-pentadecanoyl, iso-C16) + CoA in the cytoplasm. isohexadecanoyl-glycerol-3-phosphate O-acyltransferase (EC 2.3.1.15), encoded by WP_003135737.1 or (C426_RS06035 and C426_RS07005).
- 1-isohexadecanoyl-sn-glycerol 3-phosphate (14-methyl-pentadecanoyl, iso-C16) + fa6coa,Iso-C16:0 CoA Isohexadecanoyl-CoA → CoA + H+ + 1,2-diisohexadecanoyl-sn-glycerol 3-phosphate (14-methyl-pentadecanoyl, iso-C16) in the cytoplasm. isohexadecanoyl-1-acylglycerol-3-phosphate O-acyltransferase (EC 2.3.1.51), encoded by WP_003135275.1 or C426_RS04350.
- CTP + H+ + 1,2-diisohexadecanoyl-sn-glycerol 3-phosphate (14-methyl-pentadecanoyl, iso-C16) → CDP-1,2-diisohexadecanoylglycerol (14-methyl-pentadecanoyl, iso-C16) + Diphosphate in the cytoplasm. isohexadecanoyl-phosphatidate cytidylyltransferase (EC 2.7.7.41), encoded by WP_003136056.1 or C426_RS07410.
- CDP-1,2-diisohexadecanoylglycerol (14-methyl-pentadecanoyl, iso-C16) + Glycerol 3-phosphate → CMP + H+ + Phosphatidylglycerophosphate (14-methylpentadecanoyl, iso-C16) in the cytoplasm. isohexadecanoyl-CDPdiacylglycerolsn-glycerol-3-phosphate 3-phosphatidyltransferase (EC 2.7.8.5), encoded by WP_004259695.1 or C426_RS01430.
- Glycerol 3-phosphate + fa11coa, Iso-C17:0 CoA Isoheptadecanoyl-CoA → 1-isoheptadecanoyl-sn-glycerol 3-phosphate (15-methyl-hexadecanoyl, iso-C17) + CoA in the cytoplasm. isoheptadecanoyl-glycerol-3-phosphate O-acyltransferase (EC 2.3.1.15), encoded by WP_003135737.1 or (C426_RS07005 and C426_RS06035).
- 1-isoheptadecanoyl-sn-glycerol 3-phosphate (15-methyl-hexadecanoyl, iso-C17) + fa11coa, Iso-C17:0 CoA Isoheptadecanoyl-CoA → CoA + 1,2-diisoheptadecanoyl-sn-glycerol 3-phosphate (15-methyl-hexadecanoyl, iso-C17) in the cytoplasm. isoheptadecanoyl-1-acylglycerol-3-phosphate O-acyltransferase (EC 2.3.1.51), encoded by WP_003135275.1 or C426_RS04350.
- CTP + H+ + 1,2-diisoheptadecanoyl-sn-glycerol 3-phosphate (15-methyl-hexadecanoyl, iso-C17) → CDP-1,2-diisoheptadecanoylglycerol (15-methyl-hexadecanoyl, iso-C17) + Diphosphate in the cytoplasm. isoheptadecanoyl-phosphatidate cytidylyltransferase (EC 2.7.7.41), encoded by C426_RS07410 or WP_003136056.1.
- CDP-1,2-diisoheptadecanoylglycerol (15-methyl-hexadecanoyl, iso-C17) + Glycerol 3-phosphate → CMP + H+ + Phosphatidylglycerophosphate (15-methyl-hexadecanoyl, iso-C17) in the cytoplasm. isoheptadecanoyl-CDPdiacylglycerolsn-glycerol-3-phosphate 3-phosphatidyltransferase (EC 2.7.8.5), encoded by C426_RS01430 or WP_004259695.1.
- H2O + Phosphatidylglycerophosphate (15-methyl-hexadecanoyl, iso-C17) → Phosphatidylglycerol (15-methyl-hexadecanoyl, iso-C17) + phosphate in the cytoplasm. isoheptadecanoyl-Phosphatidylglycerophosphate phosphohydrolase (EC 3.1.3.27), no gene assigned.
- CDP-1,2-diisoheptadecanoylglycerol (15-methyl-hexadecanoyl, iso-C17) + L-serine → CMP + H+ + Phosphatidylserine (15-methyl-hexadecanoyl, iso-C17) in the cytoplasm. isoheptadecanoyl-CDPdiacylglycerol-serine O-phosphatidyltransferase (EC 2.7.8.8), no gene assigned.
- H+ + Phosphatidylserine (15-methyl-hexadecanoyl, iso-C17) → CO2 + Phosphatidylethanolamine (15-methyl-hexadecanoyl, iso-C17) in the cytoplasm. isoheptadecanoyl-phosphatidylserine decarboxylase (EC 4.1.1.65), no gene assigned.
- CTP + Glycerol 3-phosphate + H+ → CDPglycerol + Diphosphate in the cytoplasm. glycerol-3-phosphate cytidylyltransferase (EC 2.7.7.39), encoded by WP_003136801.1 or C426_RS10625.
- Glycerol 3-phosphate + NAD+ ⇌ Dihydroxyacetone phosphate + H+ + NADH in the cytoplasm. Glycerol-3-Phosphate Dehydrogenase (NAD) (EC 1.1.1.94), encoded by C426_RS06155 or C426_RS06155.
- Dihydroxyacetone phosphate + H2O → glycerone + phosphate in the cytoplasm. Alkaline Phosphatase (EC 3.1.3.1), encoded by WP_042753156.1.
- Glycerol 3-phosphate + NADP+ → Dihydroxyacetone phosphate + H+ + NADPH in the cytoplasm. glycerol-3-phosphate dehydrogenase (NADP) (EC 1.1.1.94), encoded by C426_RS06155 or C426_RS06155.
- Glycerol 3-phosphate + Ubiquinone-8 → Dihydroxyacetone phosphate + Ubiquinol-8 in the cytoplasm. glycerol-3-phosphate dehydrogenase (ubiquinone-8) (EC 1.1.99.5), encoded by WP_003135768.1.
- Glycerol 3-phosphate + Menaquinone 8 → Dihydroxyacetone phosphate + Menaquinol 8 in the cytoplasm. glycerol-3-phosphate dehydrogenase (menaquinone-8) (EC 1.1.99.5), encoded by C426_RS08915.
- 2-Demethylmenaquinone 8 + Glycerol 3-phosphate → 2-Demethylmenaquinol 8 + Dihydroxyacetone phosphate in the cytoplasm. glycerol-3-phosphate dehydrogenase (demethylmenaquinone-8) (EC 1.1.99.5), encoded by C426_RS08915.
- FAD + Glycerol 3-phosphate → Dihydroxyacetone phosphate + FADH2 in the cytoplasm. glycerol 3 phosphate dehydrogenase FAD (EC 1.1.5.3), encoded by C426_RS08915 or WP_003135768.1.
- Glycerol 3-phosphate + O2 → Dihydroxyacetone phosphate + Hydrogen peroxide in the cytoplasm. glycerol 3 phosphate oxidase (EC 1.1.3.21), encoded by WP_003136373.1.
- Glycerophosphodiester + H2O ⇌ Glycerol 3-phosphate + H+ + alcohol in the cytoplasm. Glycerophosphodiester glycerophosphohydrolase, encoded by WP_042753211.1.
- CDP-1,2-dioctadecanoylglycerol + L-serine → CMP + H+ + phosphatidylserine (dioctadecanoyl, n-C18:0) in the cytoplasm. Phosphatidylserine syntase (n-C18:0) (EC 2.7.8.8), no gene assigned.
- H+ + phosphatidylserine (dioctadecanoyl, n-C18:0) → CO2 + phosphatidylethanolamine (dioctadecanoyl, n-C18:0) in the cytoplasm. Phosphatidylserine decarboxylase (n-C18:0) (EC 4.1.1.65), no gene assigned.
- CTP + D-Fructose 6-phosphate ⇌ CDP + D-Fructose 1,6-bisphosphate + H+ in the cytoplasm. CTP:D-fructose-6-phosphate 1-phosphotransferase, encoded by C426_RS01160 or C426_RS10445.
- 1,2-Diacyl-sn-glycerol (didodecanoyl, n-C12:0) + ATP → ADP + H+ + 1,2-didodecanoyl-sn-glycerol 3-phosphate in the cytoplasm. diacylglycerol kinase (n-C12:0) (EC 2.7.1.107), encoded by WP_003136333.1 or WP_003135844.1 or WP_004260093.1 or C426_RS08850.
- 1,2-Diacyl-sn-glycerol (ditetradecanoyl, n-C14:0) + ATP → ADP + H+ + 1,2-ditetradecanoyl-sn-glycerol 3-phosphate in the cytoplasm. diacylglycerol kinase (n-C14:0) (EC 2.7.1.107), encoded by C426_RS08850 or WP_003135844.1 or WP_004260093.1 or WP_003136333.1.
- 1,2-Diacyl-sn-glycerol (ditetradec-7-enoyl, n-C14:1) + ATP → ADP + H+ + 1,2-ditetradec-7-enoyl-sn-glycerol 3-phosphate in the cytoplasm. diacylglycerol kinase (n-C14:1) (EC 2.7.1.107), encoded by WP_004260093.1 or WP_003135844.1 or C426_RS08850 or WP_003136333.1.
- 1,2-Diacyl-sn-glycerol (dihexadecanoyl, n-C16:0) + ATP → ADP + H+ + 1,2-dihexadecanoyl-sn-glycerol 3-phosphate in the cytoplasm. diacylglycerol kinase (n-C16:0) (EC 2.7.1.107), encoded by WP_003136333.1 or WP_004260093.1 or WP_003135844.1 or C426_RS08850.
- 1,2-Diacyl-sn-glycerol (dihexadec-9-enoyl, n-C16:1) + ATP → ADP + H+ + 1,2-dihexadec-9-enoyl-sn-glycerol 3-phosphate in the cytoplasm. diacylglycerol kinase (n-C16:1) (EC 2.7.1.107), encoded by WP_004260093.1 or WP_003135844.1 or C426_RS08850 or WP_003136333.1.
- 1,2-Diacyl-sn-glycerol (dioctadecanoyl, n-C18:0) + ATP → ADP + H+ + 1,2-dioctadecanoyl-sn-glycerol 3-phosphate in the cytoplasm. diacylglycerol kinase (n-C18:0) (EC 2.7.1.107), encoded by WP_003136333.1 or WP_004260093.1 or WP_003135844.1 or C426_RS08850.
- 1,2-Diacyl-sn-glycerol (dioctadec-11-enoyl, n-C18:1) + ATP → ADP + H+ + 1,2-dioctadec-11-enoyl-sn-glycerol 3-phosphate in the cytoplasm. diacylglycerol kinase (n-C18:1) (EC 2.7.1.107), encoded by C426_RS08850 or WP_003135844.1 or WP_004260093.1 or WP_003136333.1.
- (2-Aminoethyl)phosphonate + CTP + H+ → CMP-2-aminoethylphosphonate + Diphosphate in the cytoplasm. Ethanolamine-Phosphate Cytidylyltransferase (EC 2.7.7.14), encoded by C426_RS06650 or C426_RS03065.
- Glycerol 1,2-cyclic phosphate + H2O ⇌ DL-Glyceryl 1-phosphate in the cytoplasm. Glycerol 1,2-cyclic phosphate 2-glycerophosphohydrolase, encoded by WP_042753211.1.
- sn-Glycero-3-phosphocholine + H2O → Choline + Glycerol 3-phosphate + H+ in the cytoplasm. Glycerophosphodiester Phosphodiesterase (Glycerophosphocholine) (EC 3.1.4.2, 3.1.4.46), encoded by WP_004260413.1 or C426_RS07030 or C426_RS07670 or WP_042753211.1.
- Choline + NADP+ ⇌ betaine aldehyde + H+ + NADPH in the cytoplasm. Choline dehydrogenase (NADP), encoded by WP_003134425.1 or WP_042753053.1 or WP_003134750.1.
- ATP + Choline → ADP + choline phosphate(1-) + H+ in the cytoplasm. Choline Kinase (EC 2.7.1.32), encoded by C426_RS01845 or WP_004260031.1.
- 1,2-Dianteisoheptadecanoyl-sn-glycerol + ATP → ADP + H+ + 1,2-dianteisoheptadecanoyl-sn-glycerol 3-phosphate (14-methyl-hexadecanoyl, anteiso-C17) in the cytoplasm. anteisoheptadecanoyl-Diacylglycerol kinase (EC 2.7.1.107), encoded by WP_003136333.1 or C426_RS08850 or WP_003135844.1 or WP_004260093.1.
- 1,2-Dianteisopentadecanoyl-sn-glycerol + ATP → ADP + H+ + 1,2-dianteisopentadecanoyl-sn-glycerol 3-phosphate (12-methyl-tetradecanoyl, anteiso-C15) in the cytoplasm. anteisopentadecanoyl-Diacylglycerol kinase (EC 2.7.1.107), encoded by WP_003135844.1 or WP_004260093.1 or C426_RS08850 or WP_003136333.1.
- 1,2-Diisoheptadecanoyl-sn-glycerol + ATP → ADP + H+ + 1,2-diisoheptadecanoyl-sn-glycerol 3-phosphate (15-methyl-hexadecanoyl, iso-C17) in the cytoplasm. isoheptadecanoyl-Diacylglycerol kinase (EC 2.7.1.107), encoded by WP_003135844.1 or WP_004260093.1 or C426_RS08850 or WP_003136333.1.
- 1,2-Diisohexadecanoyl-sn-glycerol + ATP → ADP + H+ + 1,2-diisohexadecanoyl-sn-glycerol 3-phosphate (14-methyl-pentadecanoyl, iso-C16) in the cytoplasm. isohexadecanoyl-Diacylglycerol kinase (EC 2.7.1.107), encoded by WP_003136333.1 or C426_RS08850 or WP_004260093.1 or WP_003135844.1.
- 1,2-Diisopentadecanoyl-sn-glycerol + ATP → ADP + H+ + 1,2-diisopentadecanoyl-sn-glycerol 3-phosphate (13-methyl-tetradecanoyl, iso-C15) in the cytoplasm. isopentadecanoyl-Diacylglycerol kinase (EC 2.7.1.107), encoded by WP_003136333.1 or C426_RS08850 or WP_004260093.1 or WP_003135844.1.
- 1,2-Diisotetradecanoyl-sn-glycerol + ATP → ADP + H+ + 1,2-diisotetradecanoyl-sn-glycerol 3-phosphate (12-methyl-tridecanoyl, iso-C14) in the cytoplasm. isotetradecanoyl-Diacylglycerol kinase (EC 2.7.1.107), encoded by WP_003135844.1 or WP_004260093.1 or C426_RS08850 or WP_003136333.1.
- 2-Acyl-Sn-Glycero-3-Phosphocholine ⇌ lysophosphatidylcholine in the cytoplasm. Lysolecithin 2,3-acylmutase, encoded by WP_003135803.1 or C426_RS06500.
- 1-Acyl-sn-glycero-3-phosphoethanolamine (n-C12:0) + H2O → laurate + sn-Glycero-3-phosphoethanolamine + H+ in the cytoplasm. Lysophospholipase L1 (2-acylglycerophosphoethanolamine, n-C12:0) (EC 3.1.1.5), encoded by C426_RS00100.
- sn-Glycero-3-phosphoethanolamine + H2O → Ethanolamine + Glycerol 3-phosphate + H+ in the cytoplasm. Glycerophosphodiester phosphodiesterase (Glycerophosphoethanolamine) (EC 3.1.4.46), encoded by C426_RS07030 or C426_RS07670 or WP_004260413.1 or WP_042753211.1.
- 1-Acyl-sn-glycero-3-phosphoethanolamine (n-C14:0) + H2O → sn-Glycero-3-phosphoethanolamine + H+ + tetradecanoate (n-C14:0) in the cytoplasm. Lysophospholipase L1 (2-acylglycerophosphoethanolamine, n-C14:0) (EC 3.1.1.5), encoded by C426_RS00100.
- 1-Acyl-sn-glycero-3-phosphoethanolamine (n-C14:1) + H2O → sn-Glycero-3-phosphoethanolamine + H+ + tetradecenoate (n-C14:1) in the cytoplasm. Lysophospholipase L1 (2-acylglycerophosphoethanolamine, n-C14:1) (EC 3.1.1.5), encoded by C426_RS00100.
- 1-Acyl-sn-glycero-3-phosphoethanolamine (n-C16:0) + H2O → sn-Glycero-3-phosphoethanolamine + H+ + Hexadecanoate (n-C16:0) in the cytoplasm. Lysophospholipase L1 (2-acylglycerophosphoethanolamine, n-C16:0) (EC 3.1.1.5), encoded by C426_RS00100.
- 1-Acyl-sn-glycero-3-phosphoethanolamine (n-C16:1) + H2O → sn-Glycero-3-phosphoethanolamine + H+ + Hexadecenoate (n-C16:1) in the cytoplasm. Lysophospholipase L1 (2-acylglycerophosphoethanolamine, n-C16:1) (EC 3.1.1.5), encoded by C426_RS00100.
- 1-Acyl-sn-glycero-3-phosphoethanolamine (n-C18:0) + H2O → sn-Glycero-3-phosphoethanolamine + H+ + octadecanoate (n-C18:0) in the cytoplasm. Lysophospholipase L1 (2-acylglycerophosphoethanolamine, n-C18:0) (EC 3.1.1.5), encoded by C426_RS00100.
- 1-Acyl-sn-glycero-3-phosphoethanolamine (n-C18:1) + H2O → sn-Glycero-3-phosphoethanolamine + H+ + octadecenoate (n-C18:1) in the cytoplasm. Lysophospholipase L1 (2-acylglycerophosphoethanolamine, n-C18:1) (EC 3.1.1.5), encoded by C426_RS00100.
- 1-Acyl-sn-glycero-3-phosphoglycerol (n-C12:0) + H2O → laurate + Glycerophosphoglycerol + H+ in the cytoplasm. Lysophospholipase L1 (2-acylglycerophosphoglycerol, n-C12:0) (EC 3.1.1.5), encoded by C426_RS00100.
- Glycerophosphoglycerol + H2O → Glycerol 3-phosphate + Glycerol + H+ in the cytoplasm. Glycerophosphodiester phosphodiesterase (Glycerophosphoglycerol) (EC 3.1.4.46), encoded by C426_RS07030 or C426_RS07670 or WP_004260413.1.
- 1-Acyl-sn-glycero-3-phosphoglycerol (n-C14:0) + H2O → Glycerophosphoglycerol + H+ + tetradecanoate (n-C14:0) in the cytoplasm. Lysophospholipase L1 (2-acylglycerophosphoglycerol, n-C14:0) (EC 3.1.1.5), encoded by C426_RS00100.
- 1-Acyl-sn-glycero-3-phosphoglycerol (n-C14:1) + H2O → Glycerophosphoglycerol + H+ + tetradecenoate (n-C14:1) in the cytoplasm. Lysophospholipase L1 (2-acylglycerophosphoglycerol, n-C14:1) (EC 3.1.1.5), encoded by C426_RS00100.
- 1-Acyl-sn-glycero-3-phosphoglycerol (n-C16:0) + H2O → Glycerophosphoglycerol + H+ + Hexadecanoate (n-C16:0) in the cytoplasm. Lysophospholipase L1 (2-acylglycerophosphoglycerol, n-C16:0) (EC 3.1.1.5), encoded by C426_RS00100.
- 1-Acyl-sn-glycero-3-phosphoglycerol (n-C16:1) + H2O → Glycerophosphoglycerol + H+ + Hexadecenoate (n-C16:1) in the cytoplasm. Lysophospholipase L1 (2-acylglycerophosphoglycerol, n-C16:1) (EC 3.1.1.5), encoded by C426_RS00100.
- 1-Acyl-sn-glycero-3-phosphoglycerol (n-C18:0) + H2O → Glycerophosphoglycerol + H+ + octadecanoate (n-C18:0) in the cytoplasm. Lysophospholipase L1 (2-acylglycerophosphoglycerol, n-C18:0) (EC 3.1.1.5), encoded by C426_RS00100.
- 1-Acyl-sn-glycero-3-phosphoglycerol (n-C18:1) + H2O → Glycerophosphoglycerol + H+ + octadecenoate (n-C18:1) in the cytoplasm. Lysophospholipase L1 (2-acylglycerophosphoglycerol, n-C18:1) (EC 3.1.1.5), encoded by C426_RS00100.
- 2-dodecanoyl-sn-glycerol 3-phosphate + H2O → laurate + Glycerol 3-phosphate + 2 H+ in the cytoplasm. Lysophospholipase L2 (2-acylglycerophosphotidate, n-C12:0) (EC 3.1.1.5), encoded by C426_RS00100.
- 2-tetradecanoyl-sn-glycerol 3-phosphate + H2O → Glycerol 3-phosphate + 2 H+ + tetradecanoate (n-C14:0) in the cytoplasm. Lysophospholipase L2 (2-acylglycerophosphotidate, n-C14:0) (EC 3.1.1.5), encoded by C426_RS00100.
- 2-tetradec-7-enoyl-sn-glycerol 3-phosphate + H2O → Glycerol 3-phosphate + 2 H+ + tetradecenoate (n-C14:1) in the cytoplasm. Lysophospholipase L2 (2-acylglycerophosphotidate, n-C14:1) (EC 3.1.1.5), encoded by C426_RS00100.
- 2-hexadecanoyl-sn-glycerol 3-phosphate + H2O → Glycerol 3-phosphate + 2 H+ + Hexadecanoate (n-C16:0) in the cytoplasm. Lysophospholipase L2 (2-acylglycerophosphotidate, n-C16:0) (EC 3.1.1.5), encoded by C426_RS00100.
- 2-hexadec-9-enoyl-sn-glycerol 3-phosphate + H2O → Glycerol 3-phosphate + 2 H+ + Hexadecenoate (n-C16:1) in the cytoplasm. Lysophospholipase L2 (2-acylglycerophosphotidate, n-C16:1) (EC 3.1.1.5), encoded by C426_RS00100.
- 2-octadecanoyl-sn-glycerol 3-phosphate + H2O → Glycerol 3-phosphate + 2 H+ + octadecanoate (n-C18:0) in the cytoplasm. Lysophospholipase L2 (2-acylglycerophosphotidate, n-C18:0) (EC 3.1.1.5), encoded by C426_RS00100.
- 2-octadec-11-enoyl-sn-glycerol 3-phosphate + H2O → Glycerol 3-phosphate + 2 H+ + octadecenoate (n-C18:1) in the cytoplasm. Lysophospholipase L2 (2-acylglycerophosphotidate, n-C18:1) (EC 3.1.1.5), encoded by C426_RS00100.
- 2-Acyl-sn-glycero-3-phosphoethanolamine (n-C12:0) + H2O → laurate + sn-Glycero-3-phosphoethanolamine + H+ in the cytoplasm. Lysophospholipase L2 (2-acylglycerophosphoethanolamine, n-C12:0) (EC 3.1.1.5), encoded by C426_RS00100.
- 2-Acyl-sn-glycero-3-phosphoethanolamine (n-C14:0) + H2O → sn-Glycero-3-phosphoethanolamine + H+ + tetradecanoate (n-C14:0) in the cytoplasm. Lysophospholipase L2 (2-acylglycerophosphoethanolamine, n-C14:0) (EC 3.1.1.5), encoded by C426_RS00100.
- 2-Acyl-sn-glycero-3-phosphoethanolamine (n-C14:1) + H2O → sn-Glycero-3-phosphoethanolamine + H+ + tetradecenoate (n-C14:1) in the cytoplasm. Lysophospholipase L2 (2-acylglycerophosphoethanolamine, n-C14:1) (EC 3.1.1.5), encoded by C426_RS00100.
- 2-Acyl-sn-glycero-3-phosphoethanolamine (n-C16:0) + H2O → sn-Glycero-3-phosphoethanolamine + H+ + Hexadecanoate (n-C16:0) in the cytoplasm. Lysophospholipase L2 (2-acylglycerophosphoethanolamine, n-C16:0) (EC 3.1.1.5), encoded by C426_RS00100.
- 2-Acyl-sn-glycero-3-phosphoethanolamine (n-C16:1) + H2O → sn-Glycero-3-phosphoethanolamine + H+ + Hexadecenoate (n-C16:1) in the cytoplasm. Lysophospholipase L2 (2-acylglycerophosphoethanolamine, n-C16:1) (EC 3.1.1.5), encoded by C426_RS00100.
- 2-Acyl-sn-glycero-3-phosphoethanolamine (n-C18:0) + H2O → sn-Glycero-3-phosphoethanolamine + H+ + octadecanoate (n-C18:0) in the cytoplasm. Lysophospholipase L2 (2-acylglycerophosphoethanolamine, n-C18:0) (EC 3.1.1.5), encoded by C426_RS00100.
- 2-Acyl-sn-glycero-3-phosphoethanolamine (n-C18:1) + H2O → sn-Glycero-3-phosphoethanolamine + H+ + octadecenoate (n-C18:1) in the cytoplasm. Lysophospholipase L2 (2-acylglycerophosphoethanolamine, n-C18:1) (EC 3.1.1.5), encoded by C426_RS00100.
- 2-Acyl-sn-glycero-3-phosphoglycerol (n-C12:0) + H2O → laurate + Glycerophosphoglycerol + H+ in the cytoplasm. Lysophospholipase L2 (2-acylglycerophosphoglycerol, n-C12:0) (EC 3.1.1.5), encoded by C426_RS00100.
- 2-Acyl-sn-glycero-3-phosphoglycerol (n-C14:0) + H2O → Glycerophosphoglycerol + H+ + tetradecanoate (n-C14:0) in the cytoplasm. Lysophospholipase L2 (2-acylglycerophosphoglycerol, n-C14:0) (EC 3.1.1.5), encoded by C426_RS00100.
- 2-Acyl-sn-glycero-3-phosphoglycerol (n-C14:1) + H2O → Glycerophosphoglycerol + H+ + tetradecenoate (n-C14:1) in the cytoplasm. Lysophospholipase L2 (2-acylglycerophosphoglycerol, n-C14:1) (EC 3.1.1.5), encoded by C426_RS00100.
- 2-Acyl-sn-glycero-3-phosphoglycerol (n-C16:0) + H2O → Glycerophosphoglycerol + H+ + Hexadecanoate (n-C16:0) in the cytoplasm. Lysophospholipase L2 (2-acylglycerophosphoglycerol, n-C16:0) (EC 3.1.1.5), encoded by C426_RS00100.
- 2-Acyl-sn-glycero-3-phosphoglycerol (n-C16:1) + H2O → Glycerophosphoglycerol + H+ + Hexadecenoate (n-C16:1) in the cytoplasm. Lysophospholipase L2 (2-acylglycerophosphoglycerol, n-C16:1) (EC 3.1.1.5), encoded by C426_RS00100.
- 2-Acyl-sn-glycero-3-phosphoglycerol (n-C18:0) + H2O → Glycerophosphoglycerol + H+ + octadecanoate (n-C18:0) in the cytoplasm. Lysophospholipase L2 (2-acylglycerophosphoglycerol, n-C18:0) (EC 3.1.1.5), encoded by C426_RS00100.
- 2-Acyl-sn-glycero-3-phosphoglycerol (n-C18:1) + H2O → Glycerophosphoglycerol + H+ + octadecenoate (n-C18:1) in the cytoplasm. Lysophospholipase L2 (2-acylglycerophosphoglycerol, n-C18:1) (EC 3.1.1.5), encoded by C426_RS00100.
- CTP + O-phosphonatoethanaminium(1-) + H+ → CDP-ethanolamine(1-) + Diphosphate in the cytoplasm. Phosphoethanolamine Cytidyltransferase (EC 2.7.7.14), encoded by C426_RS06650 or C426_RS03065.
- 1-alkyl 2-acylglycerol + CDP-ethanolamine(1-) + H+ → 1-alkyl 2-acylglycerol 3-phosphoethanolamine + CMP + H2O in the cytoplasm. Alkyl Acylglycerol Phosphoethanolamine Transferase, encoded by WP_003135367.1 or C426_RS04655.
- CDP-ethanolamine(1-) + N-acylsphingosine → CMP + H+ + Ceramide phosphoethanolamine in the cytoplasm. CDP-ethanolamine:N-acylsphingosine ethanolaminephosphotransferase, encoded by WP_003136802.1.